One subsystem of SRR9220127.asm1 (Gibbons-Lab/2021_microbiome_course_data), a genome-scale metabolic model of an organism or community that the file does not name: 15 reactions and 40 genes.
The model file names no subsystems; reactions are grouped by the subsystem or pathway that their identifiers have in BiGG, VMH, KEGG or MetaCyc, so a group may be only a fragment of its pathway.

1. Glucose 6-phosphate dehydrogenase, EC 1.1.1.363, 1.1.1.49
   D-Glucose 6-phosphate + Nicotinamide adenine dinucleotide phosphate <=> 6-phospho-D-glucono-1,5-lactone + H+ + Nicotinamide adenine dinucleotide phosphate - reduced  (cytosol)
   Genes: k141_654_46 or k141_895_8

2. 6-phosphogluconolactonase, EC 3.1.1.31
   6-phospho-D-glucono-1,5-lactone + H2O => 6-Phospho-D-gluconate + H+  (cytosol)
   Genes: k141_376_6 or k141_443_9 or k141_479_215 or k141_895_7 or k141_895_8

3. 6-phosphogluconate dehydratase, EC 4.2.1.12
   6-Phospho-D-gluconate => 2-Dehydro-3-deoxy-D-gluconate 6-phosphate + H2O  (cytosol)
   Genes: k141_250_16 or k141_538_138 or k141_654_47

4. 2-dehydro-3-deoxy-phosphogluconate aldolase, EC 4.1.2.14, 4.1.2.55
   2-Dehydro-3-deoxy-D-gluconate 6-phosphate => Glyceraldehyde 3-phosphate + Pyruvate  (cytosol)
   Genes: k141_388_36 or k141_654_48

5. Transaldolase, EC 2.2.1.2
   Glyceraldehyde 3-phosphate + Sedoheptulose 7-phosphate <=> D-Erythrose 4-phosphate + D-Fructose 6-phosphate  (cytosol)
   Genes: k141_137_128 or k141_52_16 or k141_648_184 or k141_765_7

6. Sedoheptulose 1,7-bisphosphate D-glyceraldehyde-3-phosphate-lyase, EC 4.1.2.13
   Sedoheptulose 1,7-bisphosphate <=> Dihydroxyacetone phosphate + D-Erythrose 4-phosphate  (cytosol)
   Genes: k141_337_87 or k141_654_126 or k141_680_14 or k141_691_31 or k141_729_171

7. Transketolase, EC 2.2.1.1
   D-Erythrose 4-phosphate + D-Xylulose 5-phosphate <=> D-Fructose 6-phosphate + Glyceraldehyde 3-phosphate  (cytosol)
   Genes: k141_337_97 or k141_457_13 or k141_457_14 or k141_648_185 or k141_695_48 or (k141_457_13 and k141_457_14)

8. Transketolase, EC 2.2.1.1
   Alpha-D-Ribose 5-phosphate + D-Xylulose 5-phosphate <=> Glyceraldehyde 3-phosphate + Sedoheptulose 7-phosphate  (cytosol)
   Genes: k141_337_97 or k141_457_13 or k141_457_14 or k141_648_185 or k141_695_48 or (k141_457_13 and k141_457_14)

9. Phosphofructokinase (s7p), EC 2.7.1.11
   ATP + Sedoheptulose 7-phosphate => ADP + H+ + Sedoheptulose 1,7-bisphosphate  (cytosol)
   Genes: k141_514_68 or k141_819_6

10. Sedoheptulose-bisphosphatase, EC 3.1.3.11, 3.1.3.37
   H2O + Sedoheptulose 1,7-bisphosphate => Phosphate + Sedoheptulose 7-phosphate  (cytosol)
   Genes: k141_398_13 or k141_514_77

11. Phosphogluconate dehydrogenase, EC 1.1.1.351, 1.1.1.44
   6-Phospho-D-gluconate + Nicotinamide adenine dinucleotide phosphate => CO2 + Nicotinamide adenine dinucleotide phosphate - reduced + D-Ribulose 5-phosphate  (cytosol)
   Genes: k141_111_129 or k141_690_38 or k141_729_157 or k141_895_9

12. Ribulose 5-phosphate 3-epimerase, EC 5.1.3.1
   D-Ribulose 5-phosphate <=> D-Xylulose 5-phosphate  (cytosol)
   Genes: k141_264_104 or k141_788_33

13. Ribose-5-phosphate isomerase, EC 5.3.1.6
   Alpha-D-Ribose 5-phosphate <=> D-Ribulose 5-phosphate  (cytosol)
   Genes: k141_140_2 or k141_337_77 or k141_509_52

14. Glucose 6 phosphate isomerase, EC 5.1.3.15, 5.3.1.9
   D-Glucose 6-phosphate <=> Beta D glucose 6 phosphate  (cytosol)
   Genes: k141_225_4 or k141_509_113

15. Beta-D-Glucose-6-phosphate NADP+ 1-oxoreductase, EC 1.1.1.363, 1.1.1.49
   Beta D glucose 6 phosphate + Nicotinamide adenine dinucleotide phosphate => 6-phospho-D-glucono-1,5-lactone + H+ + Nicotinamide adenine dinucleotide phosphate - reduced  (cytosol)
   Genes: k141_654_46 or k141_895_8

Genes: k141_388_36, k141_654_48, k141_250_16, k141_538_138, k141_654_47, k141_337_87, k141_654_126, k141_680_14, k141_691_31, k141_729_171, k141_654_46, k141_895_8, k141_225_4, k141_509_113, k141_111_129, k141_690_38, k141_729_157, k141_895_9, k141_514_68, k141_819_6, k141_376_6, k141_443_9, k141_479_215, k141_895_7, k141_264_104, k141_788_33, k141_140_2, k141_337_77, k141_509_52, k141_398_13, k141_514_77, k141_137_128, k141_52_16, k141_648_184, k141_765_7, k141_337_97, k141_457_13, k141_457_14, k141_648_185, k141_695_48

Subsystem: Pentose phosphate pathway